Pathway: alpha-Linolenic acid metabolism - Acinetobacter baumannii AB5075-UW
KEGG pathway aban00592
Organism: Acinetobacter baumannii AB5075-UW (Prokaryotes > Bacteria > other Gammaproteobacteria > Acinetobacter)
Derived from the reference map by orthology, which does not show that the pathway is active here.
Class: Metabolism > Lipid metabolism

Reactions:
3-Oxo-OPC8-CoA => OPC6-CoA. OPC6-CoA + Acetyl-CoA <=> CoA + 3-Oxo-OPC8-CoA (R07891, EC 2.3.1.16). Catalysed by acetyl-CoA acyltransferase: fadA (ABUW_3573).
3-Oxo-OPC6-CoA => OPC4-CoA. OPC4-CoA + Acetyl-CoA <=> CoA + 3-Oxo-OPC6-CoA (R07895, EC 2.3.1.16). Catalysed by acetyl-CoA acyltransferase: fadA.
3-Oxo-OPC4-CoA => (+)-7-Isojasmonic acid CoA. (+)-7-Isojasmonic acid CoA + Acetyl-CoA <=> CoA + 3-Oxo-OPC4-CoA (R07899, EC 2.3.1.16). Catalysed by acetyl-CoA acyltransferase: fadA.
Phosphatidylcholine => (9Z,12Z,15Z)-Octadecatrienoic acid. Phosphatidylcholine + H2O <=> 1-Acyl-sn-glycero-3-phosphocholine + (9Z,12Z,15Z)-Octadecatrienoic acid (R07859, EC 3.1.1.4). Catalysed by phospholipase A1/A2: ABUW_1803.
Phosphatidylcholine => (9Z,12Z,15Z)-Octadecatrienoic acid. Phosphatidylcholine + H2O <=> 2-Acyl-sn-glycero-3-phosphocholine + (9Z,12Z,15Z)-Octadecatrienoic acid (R07860, EC 3.1.1.32). Catalysed by phospholipase A1/A2: ABUW_1803.
